A KEGG organism pathway
Organism: Methanosarcina barkeri Fusaro (Prokaryotes > Archaea > Methanobacteriota > Methanosarcina)
Projected from a reference pathway through KEGG orthologs, so not all of it need apply to this organism.

[Reactions]
  D-Glutamine => D-Glutamate. D-Glutamine + H2O <=> D-Glutamate + Ammonia (R01579, EC 3.5.1.2). Catalysed by phosphoribosylformylglycinamidine synthase subunit PurQ / glutaminase: Mbar_A2755.
  meso-2,6-Diaminoheptanedioate => L-Lysine. meso-2,6-Diaminoheptanedioate <=> L-Lysine + CO2 (R00451, EC 4.1.1.20). Catalysed by diaminopimelate decarboxylase: Mbar_A1641.

This pathway is D-Amino acid metabolism - Methanosarcina barkeri Fusaro.
KEGG pathway mba00470
Class: Metabolism > Metabolism of other amino acids
